# Amino sugar and nucleotide sugar metabolism - Blattabacterium sp. (Blattella germanica) Bge
KEGG pathway bbl00520
Organism: Blattabacterium sp. (Blattella germanica) Bge (Prokaryotes > Bacteria > Bacteroidota > Blattabacterium)
Projected from a reference pathway through KEGG orthologs, so not all of it need apply to this organism.
Class: Metabolism > Glycan biosynthesis and metabolism

UDP-MurNAc biosynthesis, Fru-6P => UDP-MurNAc (module M00995, partly present):
Step 1: D-Fructose 6-phosphate => D-Glucosamine 6-phosphate. L-Glutamine + D-Fructose 6-phosphate <=> L-Glutamate + D-Glucosamine 6-phosphate (R00768, EC 2.6.1.16). Catalysed by glutamine---fructose-6-phosphate transaminase (isomerizing): glmS (BLBBGE_289).
Step 2: D-Glucosamine 6-phosphate <=> alpha-D-Glucosamine 1-phosphate. Reaction R02060. No gene is listed for this step.
Step 3: alpha-D-Glucosamine 1-phosphate => N-Acetyl-alpha-D-glucosamine 1-phosphate. Reaction R05332. No gene is listed for this step.
Step 4: N-Acetyl-alpha-D-glucosamine 1-phosphate => UDP-N-acetyl-alpha-D-glucosamine. Reaction R00416. No gene is listed for this step.
Step 5: UDP-N-acetyl-alpha-D-glucosamine => UDP-N-acetyl-3-(1-carboxyvinyl)-D-glucosamine. Phosphoenolpyruvate + UDP-N-acetyl-alpha-D-glucosamine <=> UDP-N-acetyl-3-(1-carboxyvinyl)-D-glucosamine + Orthophosphate (R00660, EC 2.5.1.7). Catalysed by UDP-N-acetylglucosamine 1-carboxyvinyltransferase: murA (BLBBGE_135).
Step 6: UDP-N-acetyl-3-(1-carboxyvinyl)-D-glucosamine => UDP-N-acetylmuramate. UDP-N-acetylmuramate + NAD+ <=> UDP-N-acetyl-3-(1-carboxyvinyl)-D-glucosamine + NADH + H+ (R03191, EC 1.3.1.98). Catalysed by UDP-N-acetylmuramate dehydrogenase: murB (BLBBGE_376). Alternatively: UDP-N-acetylmuramate + NADP+ <=> UDP-N-acetyl-3-(1-carboxyvinyl)-D-glucosamine + NADPH + H+ (R03192, EC 1.3.1.98). Catalysed by UDP-N-acetylmuramate dehydrogenase: murB.

Further reactions:
- D-Mannose 6-phosphate <=> D-Mannose 1-phosphate (R01818, EC 5.4.2.8). Catalysed by phosphomannomutase: manB (BLBBGE_157).
